One subsystem of AOryzifermentans (Anna-cell/mimeco), a genome-scale metabolic model of an organism or community that the file does not name: 3 reactions and 3 genes.

- ATP + L-Aspartate <-> ADP + 4-Phospho-L-aspartate in the cytosol. ATP:L-aspartate 4-phosphotransferase (EC 2.7.2.4), encoded by WP_035351732.1.
- Phosphate + NADP + L-Aspartate4-semialdehyde <-> H+ + NADPH + 4-Phospho-L-aspartate in the cytosol. L-Aspartate-4-semialdehyde:NADP+ oxidoreductase (phosphorylating) (EC 1.2.1.11), encoded by WP_089178332.1.
- L-Glutamate + L-Aspartate4-semialdehyde <-> 2-Oxoglutarate + L-2,4-Diaminobutyrate in the cytosol. L-2,4-diaminobutyrate:2-oxoglutarate 4-aminotransferase (EC 2.6.1.76), encoded by WP_089179759.1.

Genes: WP_035351732.1, WP_089178332.1, WP_089179759.1

Subsystem: ectoine biosynthesis